CLIB215 (cdanielmachado/yeast_36_strains): Glycoprotein Metabolism
Organism: Saccharomyces cerevisiae S288C
7 reactions and 16 genes.
The model file names no subsystems; reactions are grouped by the subsystem or pathway that their identifiers have in BiGG, VMH, KEGG or MetaCyc, so a group may be only a fragment of its pathway.

1. Dolichol kinase (DOLK), EC 2.7.1.108
   CTP + Dolichol -> CDP + Dolichol phosphate + H+  (cytosol)
   Genes: SEC59

2. Dolichyl phosphate D mannosyltransferase (DOLPMTcer)
   Dolichol phosphate [cytosol] + GDP-D-mannose [cytosol] -> Dolichyl phosphate D mannose [endoplasmic reticulum] + GDP [cytosol]
   Genes: DPM1

3. Dolichyl phosphate mannose  protein mannosyltransferase  endoplasmic reticular (DOLPMMer)
   Dolichyl phosphate D mannose -> Dolichol phosphate + H+ + Mannan  (endoplasmic reticulum)
   Genes: PMT5 or PMT3 or (PMT1 and PMT2) or PMT4 or PMT6

4. Glycolipid 1 3 alpha D mannosyltransferase  Golgi apparatus (G13MTg), EC 2.4.1.132
   GDP-D-mannose + Beta D Mannosyldiacetylchitobiosyldiphosphodolichol -> GDP + H+ + Alpha D mannosyl beta D mannosyl diacylchitobiosyldiphosphodolichol  (golgi apparatus)

5. Glycolipid 1 6 alpha D mannosyltransferase  Golgi apparatus (G16MTg)
   GDP-D-mannose + Alpha D mannosyl beta D mannosyl diacylchitobiosyldiphosphodolichol -> GDP + H+ + alpha D mannosyl 2 beta D mannosyl diacetylchitobiosyldiphosphodolichol  (golgi apparatus)

6. Glycolipid 1 2 alpha D mannosyltransferase  Golgi apparatus (G12MT1g), EC 2.4.1.131
   GDP-D-mannose + alpha D mannosyl 2 beta D mannosyl diacetylchitobiosyldiphosphodolichol -> GDP + H+ + alpha D mannosyl 3 beta D mannosyl diacetylchitodiphosphodolichol  (golgi apparatus)
   Genes: KTR6 or KTR4 or KTR2 or KRE2 or KTR1 or KTR3 or KTR5 or YUR1

7. Glycolipid 1 2 alpha D mannosyltransferase  Golgi apparatus (G12MT2g), EC 2.4.1.131
   GDP-D-mannose + alpha D mannosyl 3 beta D mannosyl diacetylchitodiphosphodolichol -> GDP + H+ + alpha D Mannosyl 4 beta D mannosyl diacetylchitobiosyldiphosphodolichol  (golgi apparatus)
   Genes: KTR6 or KTR4 or KTR2 or KRE2 or KTR1 or KTR3 or KTR5 or YUR1

Genes: SEC59, PMT5, PMT3, PMT1, PMT2, PMT4, PMT6, DPM1, KTR6, KTR4, KTR2, KRE2, KTR1, KTR3, KTR5, YUR1